Pathway: Metabolic pathways - Carya illinoinensis (pecan) (part 11 of 13)
KEGG pathway cill01100
Organism: Carya illinoinensis (pecan) (Eukaryotes > Plants > Eudicots > Walnut family)
The steps and any description are KEGG's general ones. This genome's genes are matched to them by orthology.

Further reactions:
  Biotin <=> Biotinyl-5'-AMP. ATP + Biotin <=> Diphosphate + Biotinyl-5'-AMP (R01074, EC 6.3.4.10, 6.3.4.11, 6.3.4.15, 6.3.4.9). Catalysed by biotin---protein ligase: 122310739.
  Biotinyl-5'-AMP <=> Holo-[carboxylase]. Biotinyl-5'-AMP + Apo-[carboxylase] <=> AMP + Holo-[carboxylase] (R05145, EC 6.3.4.10, 6.3.4.11, 6.3.4.15, 6.3.4.9). Catalysed by biotin---protein ligase: 122310739.
  Allantoate <=> (S)-Ureidoglycine. Allantoate + H2O <=> (S)-Ureidoglycine + Ammonia + CO2 (R02423, EC 3.5.3.9). Catalysed by allantoate deiminase: 122277435.
  (S)-Ureidoglycine <=> (S)-Ureidoglycolate. (S)-Ureidoglycine + H2O <=> (S)-Ureidoglycolate + Ammonia (R05554, EC 3.5.3.26). Catalysed by (S)-ureidoglycine aminohydrolase: 122281064.
  (S)-Ureidoglycolate <=> Ammonia + Glyoxylate. (S)-Ureidoglycolate + H2O <=> Glyoxylate + 2 Ammonia + CO2 (R00469, EC 3.5.1.116). Catalysed by ureidoglycolate amidohydrolase: 122277469.
  Urea <=> HCO3-. Urea + 2 H2O <=> HCO3- + 2 Ammonia (R13420, EC 3.5.1.5). Catalysed by urease: 122310774.
  HCO3- <=> CO2. HCO3- + H+ <=> CO2 + H2O (R10092, EC 4.2.1.1). Catalysed by carbonic anhydrase: 122274174, 122280355, 122289066, 122289302, 122302590, 122307541, 122308840, 122311902, 122313945, 122313972; carbonic anhydrase: 122276372, 122276699, 122278292, 122278823, 122278994, 122279057, 122279693, 122290822, 122290823, 122291477, 122292560, 122292568, 122292846, 122304098, 122314079.
  ADP-glucose <=> D-Glucose 1-phosphate. ADP-glucose + H2O <=> AMP + D-Glucose 1-phosphate (R00951, EC 3.6.1.21). Catalysed by ADP-sugar diphosphatase: 122281205.
  Starch <=> Dextrin. Starch <=> Dextrin + Maltose (R02112, EC 3.2.1.1, 3.2.1.2). Catalysed by alpha-amylase: 122296410, 122300316, 122300317, 122309854, 122313410, 122316019; beta-amylase: 122276171, 122280919, 122281073, 122282956, 122288998, 122289555, 122289556, 122289558, 122290354, 122298776, 122300618, 122303848, 122303849, 122309925.
  Maltodextrin <=> Maltose. Maltodextrin + H2O <=> Maltose (R11262, EC 3.2.1.1, 3.2.1.2). Catalysed by alpha-amylase: 122296410, 122300316, 122300317, 122309854, 122313410, 122316019; beta-amylase: 122276171, 122280919, 122281073, 122282956, 122288998, 122289555, 122289556, 122289558, 122290354, 122298776, 122300618, 122303848, 122303849, 122309925.
  Maltose <=> D-Glucose. Maltose + H2O <=> 2 D-Glucose (R00028, EC 3.2.1.20). Catalysed by alpha-glucosidase: 122275495, 122275496.
  Maltose <=> D-Glucose. Amylose + n D-Glucose <=> n Maltose (R05196, EC 2.4.1.25). Catalysed by 4-alpha-glucanotransferase: 122276457, 122307708.
  6-Pyruvoyltetrahydropterin <=> 6-Lactoyl-5,6,7,8-tetrahydropterin. 6-Lactoyl-5,6,7,8-tetrahydropterin + NADP+ <=> 6-Pyruvoyltetrahydropterin + NADPH + H+ (R04285, EC 1.1.1.184). Catalysed by carbonyl reductase 1: 122281606, 122294841, 122302943.
  7,8-Dihydrobiopterin <=> Sepiapterin. 7,8-Dihydrobiopterin + NADP+ <=> Sepiapterin + NADPH + H+ (R02975, EC 1.1.1.184). Catalysed by carbonyl reductase 1: 122281606, 122294841, 122302943.
  4a-Hydroxytetrahydrobiopterin <=> Dihydrobiopterin. 4a-Hydroxytetrahydrobiopterin <=> Dihydrobiopterin + H2O (R04734, EC 4.2.1.96). Catalysed by 4a-hydroxytetrahydrobiopterin dehydratase: 122279941, 122319283.
  O-Acetyl-L-serine <=> S-Sulfo-L-cysteine. O-Acetyl-L-serine + Thiosulfate <=> S-Sulfo-L-cysteine + Acetate (R03132, EC 2.5.1.144). Catalysed by S-sulfo-L-cysteine synthase (O-acetyl-L-serine-dependent): 122276008.
  Naringenin <=> Naringenin 7-O-beta-D-glucoside. Naringenin 7-O-beta-D-glucoside + H2O <=> Naringenin + beta-D-Glucose (R13081, EC 3.2.1.21). Catalysed by beta-glucosidase: 122278879, 122279631, 122290764, 122291260, 122291522, 122291539, 122292476, 122292740, 122293211, 122294561, 122294562; beta-glucosidase: 122276460, 122297280.
  Apigenin <=> Luteolin. Apigenin + [Reduced NADPH---hemoprotein reductase] + Oxygen <=> Luteolin + [Oxidized NADPH---hemoprotein reductase] + H2O (R06537, EC 1.14.14.82). Catalysed by flavonoid 3'-monooxygenase: 122281663.
  Tyramine <=> 4-Hydroxyphenylacetaldehyde. Tyramine + H2O + Oxygen <=> 4-Hydroxyphenylacetaldehyde + Ammonia + Hydrogen peroxide (R02382, EC 1.4.3.21). Catalysed by primary-amine oxidase: 122281212, 122281955, 122290215, 122299820, 122300551, 122300552, 122300553, 122300555, 122309180.
  Very-long-chain acyl-CoA <=> Very-long-chain trans-2,3-dehydroacyl-CoA. Very-long-chain acyl-CoA + NADP+ <=> Very-long-chain trans-2,3-dehydroacyl-CoA + NADPH + H+ (R10828, EC 1.3.1.93). Catalysed by very-long-chain enoyl-CoA reductase: 122290958, 122301399.
  1,3-Diaminopropane <=> 3-Aminopropanal. 1,3-Diaminopropane + Oxygen + H2O <=> 3-Aminopropanal + Ammonia + Hydrogen peroxide (R03139, EC 1.4.3.21). Catalysed by primary-amine oxidase: 122281212, 122281955, 122290215, 122299820, 122300551, 122300552, 122300553, 122300555, 122309180.
  (S)-4-Hydroxymandelonitrile <=> Dhurrin. Dhurrin + H2O <=> (S)-4-Hydroxymandelonitrile + beta-D-Glucose (R10035, EC 3.2.1.21). Catalysed by beta-glucosidase: 122279255, 122282644, 122289846, 122290120, 122290749, 122290759, 122290760, 122291242, 122291545, 122292455, 122292475, 122292501, 122292999, 122293817, 122294212, 122308980, 122313343, 122313424, 122314318, 122319019; beta-glucosidase: 122278879, 122279631, 122290764, 122291260, 122291522, 122291539, 122292476, 122292740, 122293211, 122294561, 122294562; beta-glucosidase: 122276460, 122297280.
  Sphinganine <=> Sphinganine 1-phosphate. ATP + Sphinganine <=> ADP + Sphinganine 1-phosphate (R02976, EC 2.7.1.91). Catalysed by sphingosine kinase: 122277695.
  Sphinganine 1-phosphate <=> Ethanolamine phosphate. Sphinganine 1-phosphate <=> Ethanolamine phosphate + Hexadecanal (R02464, EC 4.1.2.27). Catalysed by sphinganine-1-phosphate aldolase: 122310547.
  Sphinganine <=> Dihydroceramide. Dihydroceramide + H2O <=> Fatty acid + Sphinganine (R06518, EC 3.5.1.23). Catalysed by dihydroceramidase: 122276614, 122279714; neutral ceramidase: 122275146, 122278157, 122291864, 122294634.
  Dihydroceramide <=> Phytoceramide. Dihydroceramide + 2 Ferrocytochrome b5 + Oxygen + 2 H+ <=> Phytoceramide + 2 Ferricytochrome b5 + H2O (R06526, EC 1.14.18.5). Catalysed by sphinganine C4-monooxygenase: 122297595, 122299419, 122311617, 122313330.
  Sphinganine <=> Phytosphingosine. Sphinganine + 2 Ferrocytochrome b5 + Oxygen + 2 H+ <=> Phytosphingosine + 2 Ferricytochrome b5 + H2O (R06525, EC 1.14.18.5). Catalysed by sphinganine C4-monooxygenase: 122297595, 122299419, 122311617, 122313330.
  Phytosphingosine <=> Phytoceramide. Phytoceramide + H2O <=> Fatty acid + Phytosphingosine (R06528, EC 3.5.1.23). Catalysed by neutral ceramidase: 122275146, 122278157, 122291864, 122294634.
  N-Acylsphingosine <=> Ceramide 1-phosphate. ATP + N-Acylsphingosine <=> ADP + Ceramide 1-phosphate (R01495, EC 2.7.1.138). Catalysed by ceramide kinase: 122318134.
  N-Acylsphingosine <=> Glucosylceramide. Glucosylceramide + H2O <=> D-Glucose + N-Acylsphingosine (R01498, EC 3.2.1.45). Catalysed by non-lysosomal glucosylceramidase: 122300289, 122302358, 122308804, 122316284.
  S-(Hydroxymethyl)glutathione <=> S-Formylglutathione. S-(Hydroxymethyl)glutathione + NAD+ <=> S-Formylglutathione + NADH + H+ (R06983, EC 1.1.1.284). Catalysed by S-(hydroxymethyl)glutathione dehydrogenase / alcohol dehydrogenase: 122305411, 122306091, 122308771, 122308979, 122310965, 122310966, 122311315, 122313045, 122316516, 122316517, 122317995, 122318293, 122319100.
  S-Formylglutathione <=> Formate. S-Formylglutathione + H2O <=> Formate + Glutathione (R00527, EC 3.1.2.12). Catalysed by S-formylglutathione hydrolase: 122277276.
  (GlcNAc)2 (Man)5 (Asn)1 <=> (GlcNAc)3 (Man)5 (Asn)1. UDP-N-acetyl-D-glucosamine + G00012 <=> UDP + G00013 (R05983, EC 2.4.1.101). Catalysed by alpha-1,3-mannosyl-glycoprotein beta-1,2-N-acetylglucosaminyltransferase: 122309223, 122313559.
  D-Galacturonate <=> 1-Phospho-alpha-D-galacturonate. ATP + D-Galacturonate <=> ADP + 1-Phospho-alpha-D-galacturonate (R01980, EC 2.7.1.44). Catalysed by galacturonokinase: 122296319.
  Molybdoenzyme molybdenum cofactor <=> Thio-molybdenum cofactor. Molybdoenzyme molybdenum cofactor + L-Cysteine + Reduced acceptor + H+ <=> Thio-molybdenum cofactor + L-Alanine + H2O + Acceptor (R11583, EC 2.8.1.9). Catalysed by molybdenum cofactor sulfurtransferase: 122280794.
  Dopamine <=> 3,4-Dihydroxyphenylacetaldehyde. Dopamine + H2O + Oxygen <=> 3,4-Dihydroxyphenylacetaldehyde + Ammonia + Hydrogen peroxide (R04300, EC 1.4.3.21). Catalysed by primary-amine oxidase: 122281212, 122281955, 122290215, 122299820, 122300551, 122300552, 122300553, 122300555, 122309180.
  gamma-L-Glutamyl-L-cysteine <=> 5-Oxoproline + L-Cysteine (R02743, EC 4.3.2.9). Catalysed by gamma-glutamylcyclotransferase, plant: 122313440, 122317099.
  5-Oxoproline <=> L-Glutamate. ATP + 5-Oxoproline + 2 H2O <=> ADP + Orthophosphate + L-Glutamate (R00251, EC 3.5.2.9). Catalysed by 5-oxoprolinase (ATP-hydrolysing): 122279185.
  Propanoate <=> Propanoyl-CoA. ATP + Propanoate + CoA <=> AMP + Diphosphate + Propanoyl-CoA (R00925, EC 6.2.1.1). Catalysed by acetyl-CoA synthetase: 122303310.
  D-Tagatose 6-phosphate <=> D-Tagatose 1,6-bisphosphate. D-Tagatose 6-phosphate + ATP <=> D-Tagatose 1,6-bisphosphate + ADP (R03236, EC 2.7.1.11). Catalysed by 6-phosphofructokinase 1: 122280076, 122297523, 122300998, 122304412, 122308566, 122315807, 122316072, 122319079.
  D-Tagatose 6-phosphate <=> D-Tagatose 1,6-bisphosphate. CTP + D-Tagatose 6-phosphate <=> CDP + D-Tagatose 1,6-bisphosphate (R03237, EC 2.7.1.11). Catalysed by 6-phosphofructokinase 1: 122280076, 122297523, 122300998, 122304412, 122308566, 122315807, 122316072, 122319079.
  D-Tagatose 6-phosphate <=> D-Tagatose 1,6-bisphosphate. UTP + D-Tagatose 6-phosphate <=> UDP + D-Tagatose 1,6-bisphosphate (R03238, EC 2.7.1.11). Catalysed by 6-phosphofructokinase 1: 122280076, 122297523, 122300998, 122304412, 122308566, 122315807, 122316072, 122319079.
  D-Tagatose 6-phosphate <=> D-Tagatose 1,6-bisphosphate. ITP + D-Tagatose 6-phosphate <=> IDP + D-Tagatose 1,6-bisphosphate (R03239, EC 2.7.1.11). Catalysed by 6-phosphofructokinase 1: 122280076, 122297523, 122300998, 122304412, 122308566, 122315807, 122316072, 122319079.
  D-myo-Inositol 1,4,5-trisphosphate <=> 1D-myo-Inositol 1,4-bisphosphate. D-myo-Inositol 1,4,5-trisphosphate + H2O <=> 1D-myo-Inositol 1,4-bisphosphate + Orthophosphate (R03394, EC 3.1.3.56). Catalysed by type I inositol polyphosphate 5-phosphatase IP5P1/2: 122281155, 122290259.
  1D-myo-Inositol 1,4-bisphosphate <=> myo-Inositol 4-phosphate. 1D-myo-Inositol 1,4-bisphosphate + H2O <=> myo-Inositol 4-phosphate + Orthophosphate (R03393, EC 3.1.3.57). Catalysed by 3'(2'), 5'-bisphosphate nucleotidase / inositol polyphosphate 1-phosphatase: 122303379.
  myo-Inositol 4-phosphate <=> myo-Inositol. myo-Inositol 4-phosphate + H2O <=> myo-Inositol + Orthophosphate (R01186, EC 3.1.3.25). Catalysed by myo-inositol-1(or 4)-monophosphatase: 122277799; inositol-phosphate phosphatase / L-galactose 1-phosphate phosphatase: 122275989, 122279679; inositol-phosphate phosphatase / L-galactose 1-phosphate phosphatase / histidinol-phosphatase: 122314369.
  D-myo-Inositol 1,4,5-trisphosphate <=> 1D-myo-Inositol 1,3,4,5-tetrakisphosphate. 1D-myo-Inositol 1,3,4,5-tetrakisphosphate + H2O <=> D-myo-Inositol 1,4,5-trisphosphate + Orthophosphate (R03434, EC 3.1.3.62). Catalysed by multiple inositol-polyphosphate phosphatase / 2,3-bisphosphoglycerate 3-phosphatase: 122301529.
  1D-myo-Inositol 1,3,4,5-tetrakisphosphate <=> 1D-myo-Inositol 1,3,4-trisphosphate. ATP + 1D-myo-Inositol 1,3,4-trisphosphate <=> ADP + 1D-myo-Inositol 1,3,4,5-tetrakisphosphate (R03428, EC 2.7.1.159). Catalysed by inositol-1,3,4-trisphosphate 5/6-kinase / inositol-tetrakisphosphate 1-kinase: 122281535, 122289069, 122296007, 122310519, 122311356, 122312842; inositol-1,3,4-trisphosphate 5/6-kinase: 122300802.
  D-myo-Inositol 1,4,5-trisphosphate <=> 1D-myo-Inositol 1,4,5,6-tetrakisphosphate. ATP + D-myo-Inositol 1,4,5-trisphosphate <=> ADP + 1D-myo-Inositol 1,4,5,6-tetrakisphosphate (R05800, EC 2.7.1.151). Catalysed by inositol-polyphosphate multikinase: 122281349, 122281447.
  1D-myo-Inositol 1,4,5,6-tetrakisphosphate <=> 1D-myo-Inositol 1,3,4,5,6-pentakisphosphate. ATP + 1D-myo-Inositol 1,4,5,6-tetrakisphosphate <=> ADP + 1D-myo-Inositol 1,3,4,5,6-pentakisphosphate (R05801, EC 2.7.1.151). Catalysed by inositol-polyphosphate multikinase: 122281349, 122281447.
  1D-myo-Inositol 3-phosphate <=> myo-Inositol. ATP + myo-Inositol <=> ADP + 1D-myo-Inositol 3-phosphate (R07279, EC 2.7.1.64). Catalysed by 1D-myo-inositol 3-kinase: 122292878, 122294220.
  Agmatine <=> N-Carbamoylputrescine. Agmatine + H2O <=> N-Carbamoylputrescine + Ammonia (R01416, EC 3.5.3.12). Catalysed by agmatine deiminase: 122295934.
  N-Carbamoylputrescine <=> Putrescine. N-Carbamoylputrescine + H2O <=> Putrescine + CO2 + Ammonia (R01152, EC 3.5.1.53). Catalysed by N-carbamoylputrescine amidase: 122292870, 122294155.
  4-Aminobutyraldehyde <=> 4-Aminobutanoate. 4-Aminobutyraldehyde + NADP+ + H2O <=> 4-Aminobutanoate + NADPH + H+ (R01986, EC 1.2.1.3). Catalysed by aldehyde dehydrogenase (NAD+): 122274256, 122281466, 122291245, 122295191, 122296368, 122303336, 122306131, 122307285, 122310789, 122313868; aldehyde dehydrogenase family 7 member A1: 122304268.
  4-Aminobutyraldehyde <=> 4-Aminobutanoate. 4-Aminobutyraldehyde + NAD+ + H2O <=> 4-Aminobutanoate + NADH + H+ (R02549, EC 1.2.1.3). Catalysed by aldehyde dehydrogenase (NAD+): 122274256, 122281466, 122291245, 122295191, 122296368, 122303336, 122306131, 122307285, 122310789, 122313868; aldehyde dehydrogenase family 7 member A1: 122304268.
  N-Methylputrescine <=> 1-Methylpyrrolinium. N-Methylputrescine + Oxygen + H+ <=> 1-Methylpyrrolinium + Hydrogen peroxide + Ammonia (R04027, EC 1.4.3.21). Catalysed by primary-amine oxidase: 122281212, 122281955, 122290215, 122299820, 122300551, 122300552, 122300553, 122300555, 122309180.
  Spermidine <=> 1,3-Diaminopropane + 4-Aminobutyraldehyde. Spermidine + Oxygen + H2O <=> 1,3-Diaminopropane + 4-Aminobutyraldehyde + Hydrogen peroxide (R01914, EC 1.5.3.14). Catalysed by polyamine oxidase: 122292875, 122294016.
  Spermidine <=> Putrescine. Spermidine + Oxygen + H2O <=> Putrescine + 3-Aminopropanal + Hydrogen peroxide (R09077, EC 1.5.3.17). Catalysed by polyamine oxidase: 122304197, 122306141, 122307122.
  3,4-Dihydroxymandelaldehyde <=> 3,4-Dihydroxyphenylethyleneglycol. 3,4-Dihydroxyphenylethyleneglycol + NAD+ <=> 3,4-Dihydroxymandelaldehyde + NADH + H+ (R04880, EC 1.1.1.1). Catalysed by alcohol dehydrogenase: 122280705, 122296249; S-(hydroxymethyl)glutathione dehydrogenase / alcohol dehydrogenase: 122305411, 122306091, 122308771, 122308979, 122310965, 122310966, 122311315, 122313045, 122316516, 122316517, 122317995, 122318293, 122319100; alcohol dehydrogenase class-P: 122295351, 122295352, 122295353, 122295354.
  L-Glutamate 5-semialdehyde <=> L-Glutamate. L-Glutamate 5-semialdehyde + NAD+ + H2O <=> L-Glutamate + NADH + H+ (R00245, EC 1.2.1.88). Catalysed by 1-pyrroline-5-carboxylate dehydrogenase: 122281763.
  3'-Phosphoadenylyl sulfate <=> Adenylyl sulfate. 3'-Phosphoadenylyl sulfate + H2O <=> Adenylyl sulfate + Orthophosphate (R00508, EC 3.1.3.7). Catalysed by 3'(2'), 5'-bisphosphate nucleotidase: 122276555, 122279159, 122281984; 3'(2'), 5'-bisphosphate nucleotidase / inositol polyphosphate 1-phosphatase: 122303379.
  alpha-D-Galactose 1-phosphate <=> UDP-alpha-D-galactose. UTP + alpha-D-Galactose 1-phosphate <=> Diphosphate + UDP-alpha-D-galactose (R00502, EC 2.7.7.64). Catalysed by UDP-sugar pyrophosphorylase: 122296207, 122299491.
  UDP-L-arabinose <=> UDP-L-arabinofuranose (R09009, EC 5.4.99.30). Catalysed by reversibly glycosylated polypeptide / UDP-arabinopyranose mutase: 122282122, 122288816, 122289943, 122303023, 122306103, 122318788.
  Arabinan <=> L-Arabinose. Arabinan + H2O <=> Arabinan + L-Arabinose (R01762, EC 3.2.1.55). Catalysed by alpha-L-arabinofuranosidase: 122275215, 122275217, 122275219, 122277212, 122279268.
  UDP-D-galacturonate <=> Pectin. n UDP-D-galacturonate <=> n UDP + Pectin (R05191, EC 2.4.1.43). Catalysed by alpha-1,4-galacturonosyltransferase: 122276302, 122278974, 122279196, 122281507, 122286242, 122291472, 122294505, 122301212, 122302986, 122303921, 122305279, 122307596, 122308491, 122314220.
  Lactose <=> alpha-D-Glucose + D-Galactose. Lactose + H2O <=> alpha-D-Glucose + D-Galactose (R01678, EC 3.2.1.23). Catalysed by beta-galactosidase: 122291652; beta-galactosidase: 122281333.
  UDP-alpha-D-galactose <=> alpha-D-Galactosyl-(1->3)-1D-myo-inositol. UDP-alpha-D-galactose + myo-Inositol <=> UDP + alpha-D-Galactosyl-(1->3)-1D-myo-inositol (R01192, EC 2.4.1.123). Catalysed by inositol 3-alpha-galactosyltransferase: 122302547, 122310929, 122314906, 122314907, 122315257, 122315301, 122315560, 122318847, 122318850, 122319003.
  alpha-D-Galactosyl-(1->3)-1D-myo-inositol <=> Raffinose. alpha-D-Galactosyl-(1->3)-1D-myo-inositol + Sucrose <=> myo-Inositol + Raffinose (R02411, EC 2.4.1.82). Catalysed by raffinose synthase: 122275963, 122279197, 122281771, 122281868, 122302619, 122305172, 122307781.
  Raffinose <=> Sucrose. Raffinose + H2O <=> D-Galactose + Sucrose (R01103, EC 3.2.1.22). Catalysed by alpha-galactosidase: 122277415, 122278173, 122292644, 122296470, 122298903, 122299426.
  Raffinose <=> Melibiose. Raffinose + H2O <=> Melibiose + D-Fructose (R02410, EC 3.2.1.26). Catalysed by beta-fructofuranosidase: 122279997, 122281241, 122281266, 122281791, 122289607, 122300948, 122303132.
  Melibiose <=> D-Glucose. Melibiose + H2O <=> D-Galactose + D-Glucose (R01101, EC 3.2.1.22). Catalysed by alpha-galactosidase: 122277415, 122278173, 122292644, 122296470, 122298903, 122299426.
  Raffinose <=> Stachyose. alpha-D-Galactosyl-(1->3)-1D-myo-inositol + Raffinose <=> myo-Inositol + Stachyose (R03418, EC 2.4.1.67). Catalysed by stachyose synthetase: 122316944, 122319233.
  Stachyose <=> D-Gal alpha 1->6D-Gal alpha 1->6D-Glucose. Stachyose + H2O <=> D-Gal alpha 1->6D-Gal alpha 1->6D-Glucose + D-Fructose (R03635, EC 3.2.1.26). Catalysed by beta-fructofuranosidase: 122279997, 122281241, 122281266, 122281791, 122289607, 122300948, 122303132.
  D-Gal alpha 1->6D-Gal alpha 1->6D-Glucose <=> D-Galactose. D-Gal alpha 1->6D-Gal alpha 1->6D-Glucose + H2O <=> D-Galactose + Melibiose (R05549, EC 3.2.1.22). Catalysed by alpha-galactosidase: 122277415, 122278173, 122292644, 122296470, 122298903, 122299426.
  Raffinose <=> Stachyose. Stachyose + H2O <=> Raffinose + D-Galactose (R03634, EC 3.2.1.22). Catalysed by alpha-galactosidase: 122277415, 122278173, 122292644, 122296470, 122298903, 122299426.
  1-Alkyl-2-acylglycerol <=> 1-Alkyl-2-acylglycerophosphoethanolamine. CDP-ethanolamine + 1-Alkyl-2-acylglycerol <=> CMP + 1-Alkyl-2-acylglycerophosphoethanolamine (R06364, EC 2.7.8.1). Catalysed by ethanolaminephosphotransferase: 122309585.
  sn-Glycerol 3-phosphate <=> Glycerol. sn-Glycerol 3-phosphate + H2O <=> Glycerol + Orthophosphate (R00841, EC 3.1.3.21). Catalysed by (DL)-glycerol-3-phosphatase: 122317938.
  sn-Glycerol 3-phosphate <=> Glycerone phosphate. sn-Glycerol 3-phosphate + NAD+ <=> Glycerone phosphate + NADH + H+ (R00842, EC 1.1.1.8). Catalysed by glycerol-3-phosphate dehydrogenase (NAD+): 122275056, 122278992, 122292390, 122302677.
  sn-Glycerol 3-phosphate <=> Glycerol. ATP + Glycerol <=> ADP + sn-Glycerol 3-phosphate (R00847, EC 2.7.1.30). Catalysed by glycerol kinase: 122284433.
  sn-Glycerol 3-phosphate <=> Glycerone phosphate. sn-Glycerol 3-phosphate + FAD <=> Glycerone phosphate + FADH2 (R00848, EC 1.1.5.3). Catalysed by glycerol-3-phosphate dehydrogenase: 122288838, 122301282.
  2-Acetyl-1-alkyl-sn-glycero-3-phosphocholine <=> 1-Organyl-2-lyso-sn-glycero-3-phosphocholine. Acetyl-CoA + 1-Organyl-2-lyso-sn-glycero-3-phosphocholine <=> CoA + 2-Acetyl-1-alkyl-sn-glycero-3-phosphocholine (R03437, EC 2.3.1.67). Catalysed by lysophosphatidylcholine acyltransferase / lyso-PAF acetyltransferase: 122286168, 122296520, 122299376, 122301206; lysophospholipid acyltransferase: 122281510, 122290376.
  1-Organyl-2-lyso-sn-glycero-3-phosphocholine <=> 1-Radyl-2-acyl-sn-glycero-3-phosphocholine. Acyl-CoA + 1-Organyl-2-lyso-sn-glycero-3-phosphocholine <=> CoA + 1-Radyl-2-acyl-sn-glycero-3-phosphocholine (R03438, EC 2.3.1.23). Catalysed by lysophosphatidylcholine acyltransferase / lyso-PAF acetyltransferase: 122286168, 122296520, 122299376, 122301206.
  1-Organyl-2-lyso-sn-glycero-3-phosphocholine <=> 1-Radyl-2-acyl-sn-glycero-3-phosphocholine. 1-Radyl-2-acyl-sn-glycero-3-phosphocholine + H2O <=> 1-Organyl-2-lyso-sn-glycero-3-phosphocholine + Carboxylate (R07387, EC 3.1.1.4). Catalysed by secretory phospholipase A2: 122310206, 122312401, 122314063; TAG lipase / steryl ester hydrolase / phospholipase A2 / LPA acyltransferase: 122275268, 122279149.
  1,2-Diacyl-sn-glycerol <=> Phosphatidate. ATP + 1,2-Diacyl-sn-glycerol <=> ADP + Phosphatidate (R02240, EC 2.7.1.107). Catalysed by diacylglycerol kinase (ATP): 122281214, 122281240, 122305245, 122307372, 122315794, 122318596.
  1,2-Diacyl-3-beta-D-galactosyl-sn-glycerol <=> 1,2-Diacyl-sn-glycerol. UDP-alpha-D-galactose + 1,2-Diacyl-sn-glycerol <=> UDP + 1,2-Diacyl-3-beta-D-galactosyl-sn-glycerol (R02691, EC 2.4.1.46). Catalysed by 1,2-diacylglycerol 3-beta-galactosyltransferase: 122305199, 122308429, 122316603, 122318578.
  1,2-Diacyl-sn-glycerol <=> Triacylglycerol. Phospholipid + 1,2-Diacyl-sn-glycerol <=> Lysophospholipid + Triacylglycerol (R05333, EC 2.3.1.158). Catalysed by phospholipid:diacylglycerol acyltransferase: 122292297, 122300922, 122304312, 122307891.
  1,2-Diacyl-3-beta-D-galactosyl-sn-glycerol <=> Digalactosyl-diacylglycerol. 1,2-Diacyl-3-beta-D-galactosyl-sn-glycerol + UDP-alpha-D-galactose <=> Digalactosyl-diacylglycerol + UDP (R04469, EC 2.4.1.241). Catalysed by digalactosyldiacylglycerol synthase: 122279419, 122309536.
  1,2-Diacyl-3-beta-D-galactosyl-sn-glycerol <=> 1,2-Diacyl-3-O-[beta-D-galactosyl-(1->6)-beta-D-galactosyl]-sn-glycerol. 2 1,2-Diacyl-3-beta-D-galactosyl-sn-glycerol <=> 1,2-Diacyl-3-O-[beta-D-galactosyl-(1->6)-beta-D-galactosyl]-sn-glycerol + 1,2-Diacyl-sn-glycerol (R04472, EC 2.4.1.184). Catalysed by galactolipid galactosyltransferase: 122317537.
  (6E)-8-Hydroxygeraniol <=> (6E)-8-Oxogeranial. (6E)-8-Hydroxygeraniol + 2 NADP+ <=> (6E)-8-Oxogeranial + 2 NADPH + 2 H+ (R08499, EC 1.1.1.324). Catalysed by 8-hydroxygeraniol dehydrogenase: 122274147, 122315253, 122319192, 122319194, 122319195, 122319297, 122319298, 122319299, 122319300.
  delta-Carotene <=> epsilon-Carotene (R07840, EC 5.5.1.18). Catalysed by lycopene epsilon-cyclase: 122307924.
  3-(Methylthio)propanoate <=> 1,2-Dihydroxy-5-(methylthio)pent-1-en-3-one. 1,2-Dihydroxy-5-(methylthio)pent-1-en-3-one + Oxygen <=> 3-(Methylthio)propanoate + Formate + CO (R07363, EC 1.13.11.53). Catalysed by 1,2-dihydroxy-3-keto-5-methylthiopentene dioxygenase: 122278127, 122300767.
  Phytic acid <=> 1-Diphosinositol pentakisphosphate. ATP + Phytic acid <=> ADP + 1-Diphosinositol pentakisphosphate (R05799, EC 2.7.4.24). Catalysed by inositol-hexakisphosphate/diphosphoinositol-pentakisphosphate 1-kinase: 122302501, 122308408.
  5-PP-InsP5 <=> 1D-myo-Inositol 1,5-bis(diphosphate) 2,3,4,6-tetrakisphosphate. ATP + 5-PP-InsP5 <=> ADP + 1D-myo-Inositol 1,5-bis(diphosphate) 2,3,4,6-tetrakisphosphate (R08964, EC 2.7.4.24). Catalysed by inositol-hexakisphosphate/diphosphoinositol-pentakisphosphate 1-kinase: 122302501, 122308408.
  Lactosylceramide <=> Globotriaosylceramide. H2O + Globotriaosylceramide <=> D-Galactose + Lactosylceramide (R05961, EC 3.2.1.22). Catalysed by alpha-galactosidase: 122277415, 122278173, 122292644, 122296470, 122298903, 122299426.
  Globotriaosylceramide <=> Globoside. H2O + Globoside <=> N-Acetyl-D-galactosamine + Globotriaosylceramide (R05963, EC 3.2.1.52). Catalysed by hexosaminidase: 122294981, 122301370, 122308476.
  Globoside <=> IV4-alpha-Gal-Gb4Cer. UDP-D-galactose + Globoside <=> UDP + IV4-alpha-Gal-Gb4Cer (R11376, EC 2.4.1.228). Catalysed by lactosylceramide 4-alpha-galactosyltransferase: 122275829, 122277258, 122278284, 122280101.
  NORint <=> NOR2 antigen. UDP-D-galactose + NORint <=> UDP + NOR2 antigen (R11377, EC 2.4.1.228). Catalysed by lactosylceramide 4-alpha-galactosyltransferase: 122275829, 122277258, 122278284, 122280101.
  GM2 <=> GM1. GM1 + H2O <=> GM2 + D-Galactose (R06010, EC 3.2.1.23). Catalysed by beta-galactosidase: 122281333.
  GM3 <=> GM2. GM2 + H2O <=> GM3 + N-Acetyl-D-galactosamine (R06004, EC 3.2.1.52). Catalysed by hexosaminidase: 122294981, 122301370, 122308476.
  Pectate <=> D-Galacturonate. Pectate + H2O <=> D-Galacturonate + Pectate (R01982, EC 3.2.1.15, 3.2.1.67). Catalysed by polygalacturonase: 122277239, 122278256, 122278258, 122278661, 122281516, 122281517, 122281518, 122282487, 122292091, 122295179, 122300627, 122303151, 122303739, 122311887, 122317160, 122319393; galacturan 1,4-alpha-galacturonidase: 122278394, 122282838, 122289337, 122289338, 122294655, 122302645, 122305449, 122305450, 122305452, 122305453, 122305455, 122305799, 122305801, 122305802, 122306554, 122306556, 122307842, 122307864, 122307877, 122307914, 122308811, 122311503, 122316310, 122319415.
  Pectate <=> 4-(4-Deoxy-alpha-D-gluc-4-enuronosyl)-D-galacturonate. Pectate <=> 4-(4-Deoxy-alpha-D-gluc-4-enuronosyl)-D-galacturonate + Pectate (R02361, EC 4.2.2.2). Catalysed by pectate lyase: 122275408, 122278080, 122280115, 122280406, 122281181, 122281208, 122282828, 122288285, 122290483, 122300297, 122301268, 122301361, 122302491, 122302679, 122303723, 122307726, 122311529, 122311973, 122314101, 122316570.
  Phosphatidylethanolamine <=> Phosphatidate. Phosphatidylethanolamine + H2O <=> Ethanolamine + Phosphatidate (R02051, EC 3.1.4.4). Catalysed by phospholipase D3/4: 122315706.
  Phosphatidylethanolamine <=> Phosphatidylserine. Phosphatidylethanolamine + L-Serine <=> Phosphatidylserine + Ethanolamine (R07376, EC 2.7.8.29). Catalysed by phosphatidylserine synthase 2: 122309711, 122313764.
  CDP-diacylglycerol <=> Phosphatidylglycerophosphate. CDP-diacylglycerol + sn-Glycerol 3-phosphate <=> CMP + Phosphatidylglycerophosphate (R01801, EC 2.7.8.5). Catalysed by CDP-diacylglycerol---glycerol-3-phosphate 3-phosphatidyltransferase: 122289951, 122301348.
  Phosphatidylglycerophosphate <=> Phosphatidylglycerol. Phosphatidylglycerophosphate + H2O <=> Phosphatidylglycerol + Orthophosphate (R02029, EC 3.1.3.27). Catalysed by phosphatidylglycerophosphatase: 122304118.
  CDP-diacylglycerol + Phosphatidylglycerol <=> Cardiolipin. Phosphatidylglycerol + CDP-diacylglycerol <=> Cardiolipin + CMP (R02030, EC 2.7.8.41). Catalysed by cardiolipin synthase (CMP-forming): 122277219.
  D-Glucose 6-phosphate <=> D-Glucose. ATP + D-Glucose <=> ADP + D-Glucose 6-phosphate (R00299, EC 2.7.1.1). Catalysed by hexokinase: 122292353, 122293395, 122304481, 122308130, 122317285.
  D-Glucose 6-phosphate <=> D-Fructose 6-phosphate (R00771, EC 5.3.1.9). Catalysed by glucose-6-phosphate isomerase: 122295435, 122315907.
  D-Glucose 6-phosphate <=> 1D-myo-Inositol 3-phosphate (R07324, EC 5.5.1.4). Catalysed by myo-inositol-1-phosphate synthase: 122303589, 122307543.
  Lactosylceramide <=> Glucosylceramide. Lactosylceramide + H2O <=> Glucosylceramide + D-Galactose (R03355, EC 3.2.1.23). Catalysed by beta-galactosidase: 122291652; beta-galactosidase: 122281333.
  Lactosylceramide sulfate <=> Gangliotriaosylceramide-II3 sulfate. Gangliotriaosylceramide-II3 sulfate + H2O <=> Lactosylceramide sulfate + N-Acetyl-D-galactosamine (R12963, EC 3.2.1.52). Catalysed by hexosaminidase: 122294981, 122301370, 122308476.
  Glutathione <=> Cys-Gly. Glutathione + H2O <=> Cys-Gly + L-Glutamate (R00494, EC 3.4.19.13). Catalysed by gamma-glutamyltranspeptidase / glutathione hydrolase / leukotriene-C4 hydrolase: 122304410, 122308105, 122308222.
  Cys-Gly <=> Glycine + L-Cysteine. Cys-Gly + H2O <=> L-Cysteine + Glycine (R00899, EC 3.4.11.1, 3.4.11.2). Catalysed by leucyl aminopeptidase: 122296271, 122299454; aminopeptidase N: 122281124.
  Glutathione <=> (5-L-Glutamyl)-L-amino acid. Glutathione + L-Amino acid <=> Cys-Gly + (5-L-Glutamyl)-L-amino acid (R01262, EC 2.3.2.2). Catalysed by gamma-glutamyltranspeptidase / glutathione hydrolase / leukotriene-C4 hydrolase: 122304410, 122308105, 122308222.
  (5-L-Glutamyl)-L-amino acid <=> 5-Oxoproline. (5-L-Glutamyl)-L-amino acid <=> 5-Oxoproline + L-Amino acid (R03749, EC 4.3.2.9). Catalysed by gamma-glutamylcyclotransferase, plant: 122313440, 122317099.
